superpathway of chorismate metabolism in Lactiplantibacillus plantarum
Subsystem of Lactobacillus plantarum strain RI-203 (Tjmoutinho/Lactobacillus), a genome-scale metabolic model of Lactiplantibacillus plantarum. It holds 3 reactions and 2 genes.
The model file names no subsystems; reactions are grouped by the subsystem or pathway that their identifiers have in BiGG, VMH, KEGG or MetaCyc, so a group may be only a fragment of its pathway.

reaction | equation | compartment | EC | gene rule | PMID
rxn00299_c: GTP 7,8-8,9-dihydrolase | H2O + GTP -> Formate + H+ + 7,8-Dihydroneopterin 3'-triphosphate | cytosol | 3.5.4.16 | 1590_._623_._peg_._2115 or 1590_._623_._peg_._2123 | -
rxn08333_c: 1,4-dihydroxy-2-naphthoate octaprenyltransferase | 1-4-Dihydroxy-2-naphthoate + Farnesylfarnesylgeraniol -> CO2 + PPi + 2-Demethylmenaquinol 8 | cytosol | 2.5.1.74 | - | -
rxn08130_c: S-adenosylmethione:2-demthylmenaquinole methyltransferase (menaquinone 8) | S-Adenosyl-L-methionine + 2-Demethylmenaquinol 8 -> S-Adenosyl-homocysteine + H+ + Menaquinol 8 | cytosol | 2.1.1.163 | - | -